Benzoate degradation in Staphylococcus haemolyticus JCSC1435
Subsystem of 279808.8 (emmamglass/PATHGENN), a genome-scale metabolic model of Staphylococcus haemolyticus JCSC1435. It holds 8 reactions and 8 genes.
The model file names no subsystems; reactions are grouped by the subsystem or pathway that their identifiers have in BiGG, VMH, KEGG or MetaCyc, so a group may be only a fragment of its pathway.
Gene identifiers with a prefix, such as hhh:CLM76_07035, appear to be sequence matches in KEGG and can belong to other species.

1. benzoate 1,2-dioxygenase (rxn03897_c), EC 1.14.12.10
   Benzoate + NADH + O2 + H+ → cis-1,2-dihydroxybenzoate + NAD  (cytosol)
   Genes: hhh:CLM76_07035

2. rxn03898 (rxn03898_c), EC 1.14.12.10
   NADPH + O2 + H+ + Benzoate → NADP + cis-1,2-dihydroxybenzoate  (cytosol)
   Genes: hhh:CLM76_07035

3. 2-Hydroxy-4-oxobutane-1,2,4-tricarboxylate 2,3-hydro-lyase (rxn03089_c), EC 4.2.1.83
   4-Carboxy-4-hydroxy-2-oxoadipate ⇌ 4-Oxalomesaconate + H2O  (cytosol)
   Genes: lyz:DCE79_01615

4. Catechol:oxygen 2,3-oxidoreductase(decyclizing) (rxn00587_c), EC 1.13.11.2
   Catechol + O2 → 2-Hydroxymuconic semialdehyde + H+  (cytosol)
   Genes: sha:SH0549 or sha:SH1720

5. 2,3-dihydroxybenzenesulfonate 2,3-dioxygenase (rxn07602_c), EC 1.13.11.2
   3-Sulfocatechol + H2O + O2 → 2-Hydroxymuconate + 2 H+ + Sulfite  (cytosol)
   Genes: sha:SH0549 or sha:SH1720

6. 4-oxalocrotonate tautomerase (rxn02788_c), EC 5.3.2.-, 5.3.2.6
   2-Hydroxymuconate ⇌ 4-Oxalocrotonate  (cytosol)
   Genes: sha:SH1546

7. 4-Carboxymuconolactone carboxy-lyase (rxn02483_c), EC 4.1.1.44
   4-Carboxymuconolactone + H+ → CO2 + 3-oxoadipate-enol-lactone  (cytosol)
   Genes: rsc:RCFBP_11121

8. 4-Carboxymethylbut-3-en-4-olide enol-lactonohydrolase (rxn02144_c), EC 3.1.1.24
   3-oxoadipate-enol-lactone + H2O ⇌ 3-Oxoadipate + H+  (cytosol)
   Genes: sscu:CEP64_11260 or pgq:FK545_10920